iCW773_fewerdemands_psilocybin - Copy (27410/group-assignment-2021-Group-13-Psilocybin-production-in-Corynebacterium-glutamicum): Exchange and demand reactions
Organism: Corynebacterium glutamicum ATCC 13032
163 reactions.

Boundary reactions, extracellular space, leaves the system: meso-2,6_Diaminoheptanedioate; 4-Aminobutanoate; Acetate; Acetaldehyde; N-AcetyL_D_glucosamine 1-phosphate; O-AcetyL L serine; Adenine; Adenosine; 2-Oxoglutarate; L_Alanine; D AlanyL D alanine; beta-Alanine; D_Alanine; AMP; L_Arginine; L_Asparagine; Citrate; CO2; L_Cysteine; Cytidine; Deoxyadenosine; dAMP; dCMP; Deoxycytidine; dGMP; Deoxyguanosine; dTMP; dUMP; Deoxyuridine; Ethanol; D_Fructose 6-phosphate; D_Fructose; Fumarate; D_Glucose 1-phosphate; D_Glucose 6-phosphate; alpha_D_Galactose 1-phosphate; D_Glucosamine 6-phosphate; D_Glucuronate 1-phosphate; L_Glutamine; L_Glutamate; Glycine; D_Glyceraldehyde; Glycerol; Glycerol 3-phosphate; GMP; Guanosine; Guanine; H+; H2O; Hydrogen sulfide; L_Histidine; L_Homoserine; Hypoxanthine; L_Isoleucine; Indole; Inosine; D_Lactate; L_Lactate; L_Leucine; L_Lysine; L_Malate; L_Methionine; Ornithine; L_Phenylalanine; Protoheme; L_Proline; Pyruvate; L_Serine; Succinate; L_Threonine; Thymidine; L_Tryptophan; L_Tyrosine; Uracil; Uridine; L_Valine; Xanthine; Xanthosine.
Boundary reactions, extracellular space, closed by default: 3'-AMP; 3'-cmp; 3'-GMP; 3'-UMP; N-AcetyL D glucosamine; N-AcetyL D mannosamine; L_Aspartate; Cys-Gly; CMP; Cu+; Hydrogen cyanide; Dihydroxyacetone; dIMP; Deoxyinosine; Dimethyl sulfide; Dimethyl sulfoxide; Ethanolamine; Formate; D_Fructuronate; sn-Glycero-3-phosphoethanolamine; Glycerophosphoglycerol; sn-Glycero-3-phospho-1-inositol; Glycerophosphoserine; D_Glucosamine; D_Gluconate; D_Glucuronate; (R)-Glycerate; Reduced glutathione; H2; IMP; myo-Inositol; Maltose; D_Mannose; D_Mannose 6-phosphate; D_Mannitol; Nitrous oxide; Sodium; Nicotinate; NMN; Nitric oxide; Nitrite; Nitrate; Superoxide anion; Orotate; (R)-Pantothenate; Propionate (n-C3:0); Phosphonate; L_Prolinylglycine; Pyridoxal; D_Ribose; D_Sorbitol; Shikimate; Sulfite; Sucrose; Thiocyanate; trimethylamine; Trimethylamine N-oxide; Trehalose; Thiosulfate; UDP-N-acetyL D glucosamine; UDPglucose; UDPgalactose; UDP D glucuronate; UMP; Urea; Xanthosine 5'-phosphate; D_Xylose.
Boundary reactions, extracellular space, enters the system: Calcium; Co2+; Cu2+; Fe2+; Fe3+; D_Glucose; potassium; Mn2+; Ammonium; nickel; O2; Sulfate; Biotin; Chloride.
Boundary reactions, extracellular space, both ways: magnesium; Phosphate.
Boundary reactions, cytosol, leaves the system: Biomass: total; Psilocybin.